Lactobacillus paracasei subsp. paracasei Lpp14 (Tjmoutinho/Lactobacillus): Cysteine and methionine metabolism
Organism: Lacticaseibacillus paracasei subsp. paracasei Lpp14
8 reactions and 10 genes.
The model file names no subsystems; reactions are grouped by the subsystem or pathway that their identifiers have in BiGG, VMH, KEGG or MetaCyc, so a group may be only a fragment of its pathway.

- H2O + 5-Methylthioadenosine <=> Adenine + 5-Methylthio-D-ribose in the cytosol. Methylthioadenosine methylthioribohydrolase (EC 3.2.2.16, 3.2.2.9), encoded by 1256204_._3_._peg_._1417 and 1256204_._3_._peg_._1417.
- H2O + S-Adenosyl-homocysteine <=> Adenine + S-Ribosylhomocysteine in the cytosol. S-Adenosyl-L-homocysteine homocysteinylribohydrolase (EC 3.2.2.9), encoded by 1256204_._3_._peg_._1417 and 1256204_._3_._peg_._1417.
- Homocysteine + 5-Methyltetrahydropteroyltri-L-glutamate <=> L-Methionine + Tetrahydropteroyltri-L-glutamate in the cytosol. 5-Methyltetrahydropteroyltri-L-glutamate:L-homocysteine S-methyltransferase (EC 2.1.1.14), encoded by 1256204_._3_._peg_._996.
- H2O + ATP + L-Methionine => Phosphate + PPi + S-Adenosyl-L-methionine + H+ in the cytosol. ATP:L-methionine S-adenosyltransferase (EC 2.5.1.6), encoded by 1256204_._3_._peg_._966.
- NAD + 3-Mercaptolactate <=> NADH + H+ + Mercaptopyruvate in the cytosol. 3-Mercaptolactate:NAD+ oxidoreductase (EC 1.1.1.27), encoded by 1256204_._3_._peg_._2534 or 1256204_._3_._peg_._2766 or 1256204_._3_._peg_._506 or 1256204_._3_._peg_._529.
- Succinyl-CoA + L-Homoserine => CoA + O-Succinyl-L-homoserine in the cytosol. Succinyl-CoA:L-homoserine O-succinyltransferase (EC 2.3.1.46), encoded by 1256204_._3_._peg_._1484.
- H2S + O-Acetyl-L-serine => Acetate + L-Cysteine in the cytosol. O3-acetyl-L-serine:hydrogen-sulfide 2-amino-2-carboxyethyltransferase (EC 2.5.1.47, 2.5.1.65), encoded by 1256204_._3_._peg_._1483.
- H2O + L-Cysteine => NH3 + Pyruvate + H+ + H2S in the cytosol. L-Cysteine hydrogen-sulfide-lyase (deaminating; pyruvate-forming) (EC 4.1.99.1, 4.4.1.1, 4.4.1.28), encoded by 1256204_._3_._peg_._1109.